One subsystem of Path2Models BMID000000142830, a genome-scale metabolic model of Rickettsia prowazekii str. Breinl: 13 reactions and 9 genes.
The model assigns no subsystems; reactions are grouped by the KEGG pathway of their KEGG reaction, so a group may be only a fragment of its pathway. Arrows are two-way because the pipeline did not curate directions.

1. UDP-N-acetylmuramoyl-L-alanyl-D-glutamyl-meso-2,6-diaminoheptanedioate:D-alanyl-D-alanine ligase(ADP-forming), EC 6.3.2.10, 6.3.2.15
   H(+) + UDP-N-acetylmuramoyl-L-alanyl-D-glutamyl-6-carboxy-L-lysyl-D-alanyl-D-alanine + ADP + phosphate <-> UDP-N-acetylmuramoyl-L-alanyl-D-gamma-glutamyl-meso-2,6-diaminoheptanedioate(4-) + ATP + D-alanyl-D-alanine  (intracellular)
   Genes: H375_180

2. D-alanine:D-alanine ligase (ADP-forming), EC 6.3.2.4
   H(+) + D-alanyl-D-alanine + ADP + phosphate <-> 2 D-alanine zwitterion + ATP  (intracellular)
   Genes: H375_3680

3. UDP-N-acetylmuramoyl-L-alanyl-D-glutamyl-L-lysine:alanyl-D-alanine ligase (ADP-forming), EC 6.3.2.10
   H(+) + ADP + UDP-N-acetyl-alpha-D-muramoyl-L-alanyl-gamma-D-glutamyl-L-lysyl-D-alanyl-D-alanine + phosphate <-> ATP + D-alanyl-D-alanine + UDP-N-acetylmuramoyl-L-alanyl-D-gamma-glutamyl-L-lysine(3-)  (intracellular)
   Genes: H375_180

4. UDP-N-acetylmuramoyl-L-alanyl-D-glutamate:(L)-meso-2,6-diaminoheptanedioate gamma-ligase (ADP-forming), EC 6.3.2.13
   H(+) + UDP-N-acetylmuramoyl-L-alanyl-D-gamma-glutamyl-meso-2,6-diaminoheptanedioate(4-) + ADP + phosphate <-> ATP + meso-2,6-diaminopimelic acid dizwitterion + UDP-N-acetylmuramoyl-L-alanyl-D-glutamate(4-)  (intracellular)
   Genes: H375_170

5. UDP-N-acetylmuramoyl-L-alanine:D-glutamate ligase(ADP-forming), EC 6.3.2.9
   H(+) + ADP + phosphate + UDP-N-acetylmuramoyl-L-alanyl-D-glutamate(4-) <-> UDP-N-acetylmuramoyl-L-alaninate(3-) + ATP + D-glutamate  (intracellular)
   Genes: H375_1990

6. UDP-N-acetylmuramate:L-alanine ligase (ADP-forming), EC 6.3.2.8
   H(+) + UDP-N-acetylmuramoyl-L-alaninate(3-) + ADP + phosphate <-> ATP + L-alanine zwitterion + UDP-N-acetyl-alpha-D-muramate  (intracellular)
   Genes: H375_3700

7. UDP-N-acetylmuramate:NADP+ oxidoreductase, EC 1.1.1.158
   H(+) + NADH(2-) + UDP-N-acetyl-3-O-(1-carboxylatovinyl)-alpha-D-glucosamine <-> UDP-N-acetyl-alpha-D-muramate + NAD(+)  (intracellular)
   Genes: H375_3690

8. UDP-N-acetylmuramate:NADP+ oxidoreductase, EC 1.1.1.158
   H(+) + UDP-N-acetyl-3-O-(1-carboxylatovinyl)-alpha-D-glucosamine + NADPH <-> NADP(+) + UDP-N-acetyl-alpha-D-muramate  (intracellular)
   Genes: H375_3690

9. UDP-N-acetyl-D-glucosamine:N-acetyl-alpha-D-muramyl(oyl-L-Ala-gamma-D-Glu-L-Lys-D-Ala-D-Ala)-diphosphoundecaprenol 4-beta-N-acetylglucosaminlytransferase, EC 2.4.1.227
   H(+) + undecaprenyldiphosphonato-N-acetyl-(N-acetylglucosaminyl)muramoyl-L-alanyl-gamma-D-glutamyl-L-lysyl-D-alanyl-D-alanine + UDP <-> undecaprenyldiphosphonato-N-acetylmuramoyl-L-alanyl-D-gamma-glutamyl-L-lysyl-D-alanyl-D-alanine + UDP-N-acetyl-alpha-D-glucosamine(2-)  (intracellular)
   Genes: H375_1970

10. UDPMurAc(oyl-L-Ala-D-gamma-Glu-L-Lys-D-Ala-D-Ala):undecaprenyl-phosphate phospho-N-acetylmuramoyl-pentapeptide-transferase, EC 2.7.8.13
   undecaprenyldiphosphonato-N-acetylmuramoyl-L-alanyl-D-gamma-glutamyl-L-lysyl-D-alanyl-D-alanine + UMP(2-) <-> UDP-N-acetyl-alpha-D-muramoyl-L-alanyl-gamma-D-glutamyl-L-lysyl-D-alanyl-D-alanine + ditrans,octacis-undecaprenyl phosphate  (intracellular)
   Genes: H375_190

11. UDP-N-acetylmuramoyl-L-alanyl-gamma-D-glutamyl-meso-2,6-diaminopimeloyl-D-alanyl-D-alanine:undecaprenyl-phosphate phospho-N-acetylmuramoyl-pentapeptide-transferase, EC 2.7.8.13
   UDP-N-acetylmuramoyl-L-alanyl-D-glutamyl-6-carboxy-L-lysyl-D-alanyl-D-alanine + ditrans,octacis-undecaprenyl phosphate <-> N-acetylmuramoyl-L-alanyl-D-glutamyl-meso-2,6-diaminopimelyl-D-alanyl-D-alanine-diphosphoundecaprenol + UMP(2-)  (intracellular)
   Genes: H375_190

12. UDP-N-acetyl-D-glucosamine:undecaprenyl-diphospho-N-acetylmuramoyl-L-alanyl-gamma-D-glutamyl-meso-2,6-diaminopimeloyl-D-alanyl-D-alanine 4-beta-N-acetylglucosaminlytransferase, EC 2.4.1.227
   H(+) + N-acetylmuramoyl-L-alanyl-D-glutamyl-meso-2,6-diaminopimelyl-D-alanyl-D-alanine-diphosphoundecaprenyl-N-acetylglucosamine + UDP <-> N-acetylmuramoyl-L-alanyl-D-glutamyl-meso-2,6-diaminopimelyl-D-alanyl-D-alanine-diphosphoundecaprenol + UDP-N-acetyl-alpha-D-glucosamine(2-)  (intracellular)
   Genes: H375_1970

13. Phosphoenolpyruvate:UDP-N-acetyl-D-glucosamine 1-carboxyvinyl-transferase, EC 2.5.1.7
   UDP-N-acetyl-alpha-D-glucosamine(2-) + phosphoenolpyruvate <-> UDP-N-acetyl-3-O-(1-carboxylatovinyl)-alpha-D-glucosamine + phosphate  (intracellular)
   Genes: H375_350

Genes: H375_180, H375_170, H375_3700, H375_1990, H375_3680, H375_350, H375_3690, H375_1970, H375_190

Subsystem: Peptidoglycan biosynthesis